Proteasome - Methanosarcina siciliae T4/M
KEGG pathway msw03050
Organism: Methanosarcina siciliae T4/M (Prokaryotes > Archaea > Methanobacteriota > Methanosarcina)
Projected from a reference pathway through KEGG orthologs, so not all of it need apply to this organism.
Class: Genetic Information Processing > Folding, sorting and degradation

Genes
  MSSIT_3419: Proteasome-activating AAA-ATPase (PAN), archaeal [K03420]
  MSSIT_3531: Proteasome-activating AAA-ATPase (PAN), archaeal [K03420]
  MSSIT_2688: Proteasome subunit alpha, archaeal [K03432; EC 3.4.25.1]
  MSSIT_3221: Proteasome subunit beta, archaeal [K03433; EC 3.4.25.1]
